Glutathione metabolism in Ligilactobacillus ruminis
Subsystem of Lactobacillus ruminis strain PEL65 (Tjmoutinho/Lactobacillus), a genome-scale metabolic model of Ligilactobacillus ruminis. It holds 3 reactions and 3 genes.
The model file names no subsystems; reactions are grouped by the subsystem or pathway that their identifiers have in BiGG, VMH, KEGG or MetaCyc, so a group may be only a fragment of its pathway.

1. L-cysteinylglycine dipeptidase, EC 3.4.11.1, 3.4.11.2, 3.4.11.23
   H2O + Cys-Gly <-> Glycine + L-Cysteine  (cytosol)
   Genes: 1623_._14_._peg_._984 or 1623_._14_._peg_._1730

2. glutathione gamma-glutamylaminopeptidase, EC 2.3.2.2, 3.4.19.13
   L-Glutamate + Cys-Gly -> H2O + GSH  (cytosol)

3. Thiosulfate:thiol sulfurtransferase, EC 2.8.1.3
   2 GSH + H2S2O3 <-> H+ + Sulfite + Oxidized glutathione + H2S  (cytosol)
   Genes: 1623_._14_._peg_._2044